One subsystem of GCA_000011065.1 (dienerlab/2026_strain_course), a genome-scale metabolic model of an organism or community that the file does not name: 3 reactions and 2 genes.

- Phosphoenolpyruvate ⇌ 3-Phosphonopyruvate in the cytosol. Phosphoenolpyruvate 2,3-phosphonomutase (EC 5.4.2.9), encoded by AE015928_1_1765. KEGG R00661; MetaNetX MNXR106631.
- 2 H+ + 3-Phosphonopyruvate → CO2 + Phosphonoacetaldehyde in the cytosol. 3-phosphonopyruvate carboxy-lyase (EC 4.1.1.82), no gene assigned. KEGG R04053; MetaNetX MNXR108622.
- Pyruvate + Ciliatine ⇌ L-Alanine + Phosphonoacetaldehyde in the cytosol. (2-Aminoethyl)phosphonate:pyruvate aminotransferase (EC 2.6.1.37), encoded by AE015928_1_1763. KEGG R04152; MetaNetX MNXR95497.

Subsystem: 2-aminoethylphosphonate biosynthesis